One subsystem of 83558.19 (emmamglass/PATHGENN), a genome-scale metabolic model of Chlamydia pneumoniae: 10 reactions and 9 genes.
The model file names no subsystems; reactions are grouped by the subsystem or pathway that their identifiers have in BiGG, VMH, KEGG or MetaCyc, so a group may be only a fragment of its pathway.
Gene identifiers with a prefix, such as cpj:CPj0954, appear to be sequence matches in KEGG and can belong to other species.

1. Cdp-Me Kinase, EC 2.7.1.148
   4--cytidine5-diphospho-2-C-methyl-D-erythritol + ATP ⇌ 2-phospho-4--cytidine5-diphospho-2-C-methyl-D-erythritol + ADP + H+  (cytosol)
   Genes: cpj:CPj0954

2. (E)-4-hydroxy-3-methylbut-2-en-1-yl-diphosphate:oxidized ferredoxin, EC 1.17.7.1
   2-C-methyl-D-erythritol2-4-cyclodiphosphate + 2 H+ + 2 Reducedferredoxin ⇌ 1-Hydroxy-2-methyl-2-butenyl 4-diphosphate + H2O + 2 Oxidizedferredoxin  (cytosol)
   Genes: azz:DEW08_08080 or cpn:CPn0373

3. (E)-4-hydroxy-3-methylbut-2-en-1-yl diphosphate reductase, EC 1.17.1.2
   NADH + H+ + 1-Hydroxy-2-methyl-2-butenyl 4-diphosphate → H2O + NAD + DMAPP  (cytosol)
   Genes: sth:STH1670 or cpn:CPn1017

4. (2E,6E)-farnesyl diphosphate synthetase, EC 2.5.1.1
   DMAPP + Isopentenyldiphosphate → PPi + H+ + Geranyldiphosphate  (cytosol)
   Genes: cpn:CPn0748

5. (2E,6E)-farnesyl diphosphate synthase, EC 2.5.1.10
   Isopentenyldiphosphate + Geranyldiphosphate → Farnesyldiphosphate + PPi + H+  (cytosol)
   Genes: cpn:CPn0748

6. Trans,Trans-Farnesyl-Diphosphate:Isopentenyl-Diphosphate Farnesyltranstransferase, EC 2.5.1.29
   Isopentenyldiphosphate + Farnesyldiphosphate → Geranylgeranyl diphosphate + PPi + H+  (cytosol)
   Genes: cpn:CPn0748

7. (E)-4-hydroxy-3-methylbut-2-en-1-yl diphosphate reductase, EC 1.17.1.2
   NADPH + H+ + 1-Hydroxy-2-methyl-2-butenyl 4-diphosphate → H2O + NADP + Isopentenyldiphosphate  (cytosol)
   Genes: sth:STH1670 or cpn:CPn1017

8. Di-Trans,Poly-Cis-Decaprenyl-Diphosphate:Isopentenyl-Diphosphate, EC 2.5.1.31
   trans,trans,cis-Geranylgeranyl diphosphate + 7 Isopentenyldiphosphate → Bactoprenyl diphosphate + 7 PPi + 7 H+  (cytosol)
   Genes: cpa:CP_0183

9. 1-Deoxy-D-xylulose-5-phosphate isomeroreductase, EC 1.1.1.267
   2-C-methyl-D-erythritol4-phosphate + NADP ⇌ NADPH + H+ + 1-deoxy-D-xylulose5-phosphate  (cytosol)
   Genes: cpn:CPn0345

10. 2-C-methyl-D-erythritol 2,4-cyclodiphosphate synthase, EC 4.6.1.12
   CMP + 2-C-methyl-D-erythritol2-4-cyclodiphosphate → 2-phospho-4--cytidine5-diphospho-2-C-methyl-D-erythritol  (cytosol)
   Genes: cpn:CPn0547

Genes: cpn:CPn0748, cpj:CPj0954, azz:DEW08_08080, cpn:CPn0373, cpa:CP_0183, sth:STH1670, cpn:CPn1017, cpn:CPn0345, cpn:CPn0547

Subsystem: Terpenoid backbone biosynthesis